Novobiocin biosynthesis - Mycobacterium tuberculosis CTRI-2
KEGG pathway mto00401
Organism: Mycobacterium tuberculosis CTRI-2 (Prokaryotes > Bacteria > Actinomycetota > Mycobacterium)
Genes are placed on KEGG's reference pathway by orthology. The organism may not use every step.
Class: Metabolism > Biosynthesis of other secondary metabolites

## Reactions
L-Tyrosine <=> 3-(4-Hydroxyphenyl)pyruvate. L-Tyrosine + 2-Oxoglutarate <=> 3-(4-Hydroxyphenyl)pyruvate + L-Glutamate (R00734, EC 2.6.1.9). Catalysed by histidinol-phosphate aminotransferase: hisC2 (MTCTRI2_3850), hisC1 (MTCTRI2_1627), cobC (MTCTRI2_2267).
Prephenate => 3-(4-Hydroxyphenyl)pyruvate. Prephenate + NAD+ <=> 3-(4-Hydroxyphenyl)pyruvate + CO2 + NADH + H+ (R01728, EC 1.3.1.12). Catalysed by prephenate dehydrogenase: tyrA (MTCTRI2_3828).
